Reactions with no subsystem in Lacticaseibacillus rhamnosus R0011 (part 1 of 2)
Subsystem of Lactobacillus rhamnosus R0011 (Tjmoutinho/Lactobacillus), a genome-scale metabolic model of Lacticaseibacillus rhamnosus R0011. It holds 297 reactions and 217 genes.

reaction | equation | compartment | EC | gene rule | PMID
N-Acyl-L-aspartate amidohydrolase | H2O + N-Acyl-L-aspartate <-> L-Aspartate + Carboxylic acid | cytosol | 3.5.1.15 | 880592_._5_._peg_._1228 | -
aminopeptidase | H2O + gly-asp-L <-> Glycine + L-Aspartate | cytosol | 3.4.13.18 | 880592_._5_._peg_._218 or (880592_._5_._peg_._1715 or 880592_._5_._peg_._779) | -
Gly-Phe aminopeptidase | H2O + Gly-Phe <-> Glycine + L-Phenylalanine | cytosol | 3.4.11.2 | 880592_._5_._peg_._218 or (880592_._5_._peg_._1715 or 880592_._5_._peg_._779) | -
aminopeptidase | H2O + L-alanylglycine <-> Glycine + L-Alanine | cytosol | 3.4.13.18 | 880592_._5_._peg_._218 or (880592_._5_._peg_._1715 or 880592_._5_._peg_._779) | -
Gly-Try aminopeptidase | H2O + Gly-Tyr <-> Glycine + L-Tyrosine | cytosol | 3.4.11.2 | 880592_._5_._peg_._218 or (880592_._5_._peg_._1715 or 880592_._5_._peg_._779) | -
aminopeptidase | H2O + Gly-Gln <-> Glycine + L-Glutamine | cytosol | 3.4.13.18 | 880592_._5_._peg_._218 or (880592_._5_._peg_._1715 or 880592_._5_._peg_._779) | -
Gly-Cys aminopeptidase | H2O + Gly-Cys <-> Glycine + L-Cysteine | cytosol | 3.4.11.2 | 880592_._5_._peg_._218 or (880592_._5_._peg_._1715 or 880592_._5_._peg_._779) | -
methionyl aminopeptidase | H2O + gly-glu-L <-> L-Glutamate + Glycine | cytosol | - | 880592_._5_._peg_._218 or (880592_._5_._peg_._1715 or 880592_._5_._peg_._779) | -
10-Formyltetrahydrofolate:L-glutamate ligase (ADP-forming) | ATP + L-Glutamate + 10-Formyltetrahydrofolate -> ADP + Phosphate + H+ + 10-Formyl-THF-L-glutamate | cytosol | 6.3.2.12, 6.3.2.17 | 880592_._5_._peg_._377 and 880592_._5_._peg_._377 | -
methionyl aminopeptidase | H2O + ala-L-glu-L <-> L-Glutamate + L-Alanine | cytosol | - | 880592_._5_._peg_._218 or (880592_._5_._peg_._1715 or 880592_._5_._peg_._779) | -
4-Hydroxy-L-glutamate:2-oxoglutarate aminotransferase | 2-Oxoglutarate + 4-Hydroxy-L-glutamate <-> L-Glutamate + 4-Hydroxy-2-oxoglutarate | cytosol | 2.6.1.23 | 880592_._5_._peg_._1714 or 880592_._5_._peg_._612 | -
ATP:L-glutamate 1-phosphotransferase | ATP + L-Glutamate + H+ <-> ADP + L-Glutamyl 1-phosphate | cytosol | 2.7.2.13 | 880592_._5_._peg_._98 | -
GramPositiveBiomass auto biomass | 41.2914 ATP + 0.00793966 NAD + 0.00793966 NADP + 0.00793966 CoA + 0.00793966 FAD + 0.00793966 Pyridoxal phosphate + 0.00793966 S-Adenosyl-L-methionine + 0.261005 L-Glutamate + 0.00793966 Heme + 0.00793966 Mn2+ + 0.409331 Glycine + 0.00793966 Zn2+ + 0.267561 L-Alanine + 0.0424026 GTP + 0.323695 L-Lysine + 0.148326 L-Aspartate + 0.00793966 GSH + 0.00793966 Sulfate + 0.193398 L-Arginine + 0.0261242 CTP + 0.261005 L-Glutamine + 0.216753 L-Serine + 0.00793966 TPP + 0.00793966 Cu2+ + 0.113498 L-Methionine + 0.0282247 UTP + 0.00793966 Ca2+ + 0.0544956 L-Tryptophan + 0.176189 L-Phenylalanine + 41.257 H+ + 0.11104 L-Tyrosine + 0.056954 L-Cysteine + 0.00793966 Tetrahydrofolate + 0.00793966 Cl- + 0.34746 L-Leucine + 0.014324 dATP + 0.00793966 Putrescine + 0.0819482 L-Histidine + 0.161028 L-Proline + 0.148326 L-Asparagine + 0.00793966 Co2+ + 0.307716 L-Valine + 0.186842 L-Threonine + 0.00793966 Calomide + 0.00793966 10-Formyltetrahydrofolate + 0.00793966 K+ + 0.00793966 Riboflavin + 0.0125503 dGTP + 0.00793966 Mg + 0.00793966 Spermidine + 0.270429 L-Isoleucine + 0.00793966 5-Methyltetrahydrofolate + 0.0125503 dCTP + 0.014324 TTP + 0.00793966 Siroheme + 0.00180606 Bactoprenyl diphosphate + 0.00793966 Fe2+ + 0.00793966 fe3 + 0.00180606 tcam + 0.00793966 ACP + 0.00793966 2-Demethylmenaquinone 8 + 0.00793966 Menaquinone 8 + 0.00858713 phosphatidylethanolamine dioctadecanoyl + 0.00858713 Phosphatidylglycerol dioctadecanoyl + 0.00793966 Ubiquinone-8 + 0.00180606 Peptidoglycan polymer (n subunits) + 0.00180606 glycerol teichoic acid (n=45), linked, unsubstituted + 0.00180606 glycerol teichoic acid (n=45), linked, D-ala substituted + 0.00180606 glycerol teichoic acid (n=45), linked, glucose substituted + 0.00858713 Diisoheptadecanoylphosphatidylethanolamine + 0.00858713 Dianteisoheptadecanoylphosphatidylethanolamine + 0.00858713 Diisoheptadecanoylphosphatidylglycerol + 0.00858713 Dianteisoheptadecanoylphosphatidylglycerol + 0.00180606 Stearoyllipoteichoic acid (n=24), linked, unsubstituted + 0.00180606 Isoheptadecanoyllipoteichoic acid (n=24), linked, unsubstituted + 0.00180606 Anteisoheptadecanoyllipoteichoic acid (n=24), linked, unsubstituted + 0.00180606 Stearoyllipoteichoic acid (n=24), linked, glucose substituted + 0.00180606 Isoheptadecanoyllipoteichoic acid (n=24), linked, glucose substituted + 0.00180606 Anteisoheptadecanoyllipoteichoic acid (n=24), linked, glucose substituted + 0.00180606 Stearoyllipoteichoic acid (n=24), linked, N-acetyl-D-glucosamine + 0.00180606 Isoheptadecanoyllipoteichoic acid (n=24), linked, N-acetyl-D-glucosamine + 0.00180606 Anteisoheptadecanoyllipoteichoic acid (n=24), linked, N-acetyl-D-glucosamine + 0.00180606 Stearoyllipoteichoic acid (n=24), linked, D-alanine substituted + 0.00180606 Isoheptadecanoyllipoteichoic acid (n=24), linked, D-alanine substituted + 0.00180606 Anteisoheptadecanoyllipoteichoic acid (n=24), linked, D-alanine substituted + 0.00858713 Stearoylcardiolipin (B. subtilis) + 0.00858713 Isoheptadecanoylcardiolipin (B. subtilis) + 0.00858713 Anteisoheptadecanoylcardiolipin (B. subtilis) + Protein biosynthesis + DNA replication + RNA transcription -> 45.354 H2O + 41.257 ADP + 41.2491 Phosphate + 0.184895 PPi + 0.00793966 Dimethylbenzimidazole + 0.00793966 Cobinamide + Biomass + 0.00793966 apo-ACP + 0.00722423 Peptidoglycan polymer (n-1 subunits) | cytosol | - | - | -
Peptidoglycan subunit synthesis | Undecaprenyl-diphospho-N-acetylmuramoyl--N-acetylglucosamine-L-ala-D-glu-meso-2-6-diaminopimeloyl-D-ala-D-ala + Peptidoglycan polymer (n-1 subunits) <-> Bactoprenyl diphosphate + Peptidoglycan polymer (n subunits) | cytosol | - | 880592_._5_._peg_._2120 or 880592_._5_._peg_._607 or 880592_._5_._peg_._872 | -
Teichoic acid (glucose substituted) export | Prenol-45n teichoic acid-glucose substituted + Peptidoglycan polymer (n-1 subunits) -> H+ + Undecaprenylphosphate + glycerol teichoic acid (n=45), linked, glucose substituted | cytosol | 3.6.3.40 | - | -
Teichoic acid (unsubstituted) export | Prenol-45n teichoic acid + Peptidoglycan polymer (n-1 subunits) -> H+ + Undecaprenylphosphate + glycerol teichoic acid (n=45), linked, unsubstituted | cytosol | 3.6.3.40 | - | -
Teichoic acid (D-alanine substituted) export | Prenol-45n teichoic acid-alanine substituted + Peptidoglycan polymer (n-1 subunits) -> H+ + Undecaprenylphosphate + glycerol teichoic acid (n=45), linked, D-ala substituted | cytosol | 3.6.3.40 | - | -
methionyl aminopeptidase | H2O + ala-L-Thr-L <-> L-Alanine + L-Threonine | cytosol | - | 880592_._5_._peg_._218 or (880592_._5_._peg_._1715 or 880592_._5_._peg_._779) | -
aminopeptidase | H2O + Ala-Gln <-> L-Alanine + L-Glutamine | cytosol | 3.4.13.18 | 880592_._5_._peg_._218 or (880592_._5_._peg_._1715 or 880592_._5_._peg_._779) | -
aminopeptidase | H2O + ala-L-asp-L <-> L-Alanine + L-Aspartate | cytosol | 3.4.13.18 | 880592_._5_._peg_._218 or (880592_._5_._peg_._1715 or 880592_._5_._peg_._779) | -
aminopeptidase | H2O + Ala-His <-> L-Alanine + L-Histidine | cytosol | 3.4.13.18 | 880592_._5_._peg_._218 or (880592_._5_._peg_._1715 or 880592_._5_._peg_._779) | -
methionyl aminopeptidase | H2O + H+ + met-L-ala-L <-> L-Alanine + L-Methionine | cytosol | - | 880592_._5_._peg_._218 or (880592_._5_._peg_._1715 or 880592_._5_._peg_._779) | -
aminopeptidase | H2O + Gly-Met <-> Glycine + L-Methionine | cytosol | 3.4.13.18 | 880592_._5_._peg_._218 or (880592_._5_._peg_._1715 or 880592_._5_._peg_._779) | -
Gly-Leu aminopeptidase | H2O + Gly-Leu <-> Glycine + L-Leucine | cytosol | 3.4.11.2 | 880592_._5_._peg_._218 or (880592_._5_._peg_._1715 or 880592_._5_._peg_._779) | -
Glycodeoxycholate amidohydrolase | H2O + Glycodeoxycholate <-> Glycine + Deoxycholate | cytosol | 3.5.1.24 | 880592_._5_._peg_._238 | -
methionyl aminopeptidase | H2O + gly-asn-L <-> Glycine + L-Asparagine | cytosol | - | 880592_._5_._peg_._218 or (880592_._5_._peg_._1715 or 880592_._5_._peg_._779) | -
Taurodeoxycholate amidohydrolase | H2O + Taurodeoxycholate <-> Taurine + Deoxycholate | cytosol | 3.5.1.24 | 880592_._5_._peg_._238 | -
N(alpha)-Benzyloxycarbonyl-L-leucine urethanehydrolase | H2O + H+ + N(alpha)-Benzyloxycarbonyl-L-leucine <-> CO2 + L-Leucine + Phenylcarbinol | cytosol | 3.5.1.64 | 880592_._5_._peg_._685 | -
L-Histidinol:NAD+ oxidoreductase | H2O + 2 NAD + L-Histidinol <-> 2 NADH + 3 H+ + L-Histidine | cytosol | 1.1.1.23 | 880592_._5_._peg_._563 | -
thiazole phosphate synthesis | ATP + L-Tyrosine + L-Cysteine + 1-deoxy-D-xylulose5-phosphate -> H2O + CO2 + PPi + AMP + L-Alanine + 2 H+ + 4-Methyl-5--2-phosphoethyl-thiazole + 4-Hydroxy-benzylalcohol | cytosol | - | 880592_._5_._peg_._416 | -
O-Acylcarnitine acylhydrolase | H2O + O-Acylcarnitine <-> Carboxylic acid + H+ + Carnitine | cytosol | 3.1.1.28 | 880592_._5_._peg_._31 | -
Acyl-CoA hydrolase | H2O + Acyl-CoA <-> CoA + Carboxylic acid + 2 H+ | cytosol | 3.1.2.18, 3.1.2.19, 3.1.2.20 | 880592_._5_._peg_._2461 | -
palmitoyl-lipoteichoic acid synthesis (n=24), linked, glucose substituted | 24 UDP-glucose + Palmitoyllipoteichoic acid (n=24), linked, unsubstituted <-> 24 UDP + Palmitoyllipoteichoic acid (n=24), linked, glucose substituted | cytosol | 2.4.1.52 | 880592_._5_._peg_._1711 or 880592_._5_._peg_._1712 or 880592_._5_._peg_._2139 or 880592_._5_._peg_._2140 or 880592_._5_._peg_._675 or 880592_._5_._peg_._676 | -
FACOAL160(ISO) | ATP + CoA + fa6 -> PPi + AMP + fa6coa | cytosol | 6.2.1.3 | 880592_._5_._peg_._2308 | -
14-methyl-pentadecanoyl-ACP:[acyl-carrier-protein] transferase | CoA + 2 H+ + 14-methyl-pentadecanoyl-ACP <-> fa6coa + ACP | cytosol | 2.3.1.0 | 880592_._5_._peg_._2606 | -
[Acyl-carrier-protein] acetyltransferase | CoA + Myristoyl-ACP <-> Myristoyl-CoA + ACP | cytosol | - | 880592_._5_._peg_._2606 | -
stearyl-ACP:[acyl-carrier-protein] transferase | CoA + H+ + Octodecanoyl-ACP <-> strcoa + ACP | cytosol | 2.3.1.3 | 880592_._5_._peg_._2606 | -
13-methyl-tetra-decanoyl-ACP:[acyl-carrier-protein] transferase | CoA + 2 H+ + 13-methyl-tetra-decanoyl-ACP <-> fa3coa + ACP | cytosol | 2.3.1.0 | 880592_._5_._peg_._2606 | -
2-methylbutanoyl-CoA:[acyl-carrier-protein] transferase | 2-Methylbutyryl-CoA + ACP <-> CoA + H+ + 2-methylbutyryl-ACP | cytosol | 2.3.1.0 | 880592_._5_._peg_._2606 | -
4-methyl-3-oxo-hexanoyl-ACP:malonyl-[acyl-carrier-protein] C-acyltransferase (decarboxylating) | Malonyl-acyl-carrierprotein- + 2-methylbutyryl-ACP -> CO2 + ACP + 4-methyl-3-oxo-hexanoyl-ACP | cytosol | 2.3.1.0 | 880592_._5_._peg_._2604 and 880592_._5_._peg_._2609 | -
2-methylpropionyl-CoA:[acyl-carrier-protein] transferase | Isobutyryl-CoA + ACP <-> CoA + H+ + isobutyryl-ACP | cytosol | 2.3.1.0 | 880592_._5_._peg_._2606 | -
2-methylpropionyl-ACP:malonyl-[acyl-carrier-protein] C-acyltransferase (decarboxylating) | Malonyl-acyl-carrierprotein- + isobutyryl-ACP -> CO2 + ACP + 4-methyl-3-oxo-pentanoyl-ACP | cytosol | 2.3.1.0 | 880592_._5_._peg_._2604 and 880592_._5_._peg_._2609 | -
14-methyl-hexa-decanoyl-ACP:[acyl-carrier-protein] transferase | CoA + 2 H+ + 14-methyl-hexa-decanoyl-ACP <-> fa12coa + ACP | cytosol | 2.3.1.0 | 880592_._5_._peg_._2606 | -
anteisoheptadecanoyl-1-acylglycerol-3-phosphate O-acyltransferase | fa12coa + 1-anteisoheptadecanoyl-sn-glycerol 3-phosphate -> CoA + H+ + 1,2-dianteisoheptadecanoyl-sn-glycerol 3-phosphate | cytosol | 2.3.1.51 | - | -
anteisoheptadecanoyl-Diacylglycerol kinase | ATP + 1,2-Dianteisoheptadecanoyl-sn-glycerol <-> ADP + 1,2-dianteisoheptadecanoyl-sn-glycerol 3-phosphate | cytosol | 2.7.1.107 | 880592_._5_._peg_._645 | -
anteisoheptadecanoyl-phosphatidate cytidylyltransferase | CTP + 1,2-dianteisoheptadecanoyl-sn-glycerol 3-phosphate <-> PPi + H+ + CDP-1,2-dianteisoheptadecanoylglycerol | cytosol | 2.7.7.41 | 880592_._5_._peg_._715 | -
anteisoheptadecanoyl-CDPdiacylglycerol:sn-glycerol-3-phosphate 3-phosphatidyltransferase | Glycerol-3-phosphate + CDP-1,2-dianteisoheptadecanoylglycerol <-> CMP + Dianteisoheptadecanoylphosphatidylglycerophosphate | cytosol | 2.7.8.5 | 880592_._5_._peg_._45 | -
anteisoheptadecanoyl-Phosphatidylglycerophosphate phosphohydrolase | H2O + Dianteisoheptadecanoylphosphatidylglycerophosphate -> Phosphate + H+ + Dianteisoheptadecanoylphosphatidylglycerol | cytosol | 3.1.3.27 | - | -
anteisoheptadecanoyl-cardiolipin synthase | 2 Dianteisoheptadecanoylphosphatidylglycerol -> Glycerol + Anteisoheptadecanoylcardiolipin (B. subtilis) | cytosol | - | - | -
Glycerophosphodiester phosphodiesterase (Glycerophosphoglycerol) | H2O + Glycerophosphoglycerol <-> H+ + Glycerol-3-phosphate + Glycerol | cytosol | 3.1.4.46 | 880592_._5_._peg_._1230 or 880592_._5_._peg_._2124 or 880592_._5_._peg_._879 | -
isopentadecanoyl-CDPdiacylglycerol:sn-glycerol-3-phosphate 3-phosphatidyltransferase | Glycerol-3-phosphate + CDP-1,2-diisopentadecanoylglycerol <-> CMP + Diisopentadecanoylphosphatidylglycerophosphate | cytosol | 2.7.8.5 | 880592_._5_._peg_._45 | -
anteisopentadecanoyl-CDPdiacylglycerol:sn-glycerol-3-phosphate 3-phosphatidyltransferase | Glycerol-3-phosphate + CDP-1,2-dianteisopentadecanoylglycerol <-> CMP + Dianteisopentadecanoylphosphatidylglycerophosphate | cytosol | 2.7.8.5 | 880592_._5_._peg_._45 | -
Phosphatidylglycerol synthase (n-C16:0) | Glycerol-3-phosphate + CDP-1,2-dihexadecanoylglycerol <-> CMP + Phosphatidylglycerophosphate dihexadecanoyl | cytosol | 2.7.8.5 | 880592_._5_._peg_._45 | -
Phosphatidylglycerol synthase (n-C18:1) | Glycerol-3-phosphate + CDP-1,2-dioctadec-11-enoylglycerol <-> CMP + Phosphatidylglycerophosphate dioctadec-11-enoyl | cytosol | 2.7.8.5 | 880592_._5_._peg_._45 | -
isohexadecanoyl-CDPdiacylglycerol:sn-glycerol-3-phosphate 3-phosphatidyltransferase | Glycerol-3-phosphate + CDP-1,2-diisohexadecanoylglycerol <-> CMP + Diisohexadecanoylphosphatidylglycerophosphate | cytosol | 2.7.8.5 | 880592_._5_._peg_._45 | -
glycerol-3-phosphate dehydrogenase (menaquinone-8) | Glycerol-3-phosphate + Menaquinone 8 -> Glycerone-phosphate + Menaquinol 8 | cytosol | 1.1.99.5 | 880592_._5_._peg_._1968 | -
Phosphatidylglycerol synthase (n-C18:0) | Glycerol-3-phosphate + CDP-1,2-dioctadecanoylglycerol <-> CMP + Phosphatidylglycerophosphate dioctadecanoyl | cytosol | 2.7.8.5 | 880592_._5_._peg_._45 | -
Phosphatidylglycerol synthase (n-C14:1) | Glycerol-3-phosphate + CDP-1,2-ditetradec-7-enoylglycerol <-> CMP + Phosphatidylglycerophosphate ditetradec-7-enoyl | cytosol | 2.7.8.5 | 880592_._5_._peg_._45 | -
Phosphatidylglycerol synthase (n-C14:0) | Glycerol-3-phosphate + CDP-1,2-ditetradecanoylglycerol <-> CMP + Phosphatidylglycerophosphate ditetradecanoyl | cytosol | 2.7.8.5 | 880592_._5_._peg_._45 | -
isoheptadecanoyl-CDPdiacylglycerol:sn-glycerol-3-phosphate 3-phosphatidyltransferase | Glycerol-3-phosphate + CDP-1,2-diisoheptadecanoylglycerol <-> CMP + Diisoheptadecanoylphosphatidylglycerophosphate | cytosol | 2.7.8.5 | 880592_._5_._peg_._45 | -
isoheptadecanoyl-Phosphatidylglycerophosphate phosphohydrolase | H2O + Diisoheptadecanoylphosphatidylglycerophosphate -> Phosphate + H+ + Diisoheptadecanoylphosphatidylglycerol | cytosol | 3.1.3.27 | - | -
isoheptadecanoyl-cardiolipin synthase | 2 Diisoheptadecanoylphosphatidylglycerol -> Glycerol + Isoheptadecanoylcardiolipin (B. subtilis) | cytosol | - | - | -
isotetradecanoyl-CDPdiacylglycerol:sn-glycerol-3-phosphate 3-phosphatidyltransferase | Glycerol-3-phosphate + CDP-1,2-diisotetradecanoylglycerol <-> CMP + Diisotetradecanoylphosphatidylglycerophosphate | cytosol | 2.7.8.5 | 880592_._5_._peg_._45 | -
Phosphatidylglycerol synthase (n-C12:0) | Glycerol-3-phosphate + CDP-1,2-didodecanoylglycerol <-> CMP + Phosphatidylglycerophosphate didodecanoyl | cytosol | 2.7.8.5 | 880592_._5_._peg_._45 | -
Phosphatidylglycerol synthase (n-C16:1) | Glycerol-3-phosphate + CDP-1,2-dihexadec-9-enoylglycerol <-> CMP + Phosphatidylglycerophosphate dihexadec-9-enoyl | cytosol | 2.7.8.5 | 880592_._5_._peg_._45 | -
isoheptadecanoyl-glycerol-3-phosphate O-acyltransferase | Glycerol-3-phosphate + fa11coa -> CoA + 1-isoheptadecanoyl-sn-glycerol 3-phosphate | cytosol | 2.3.1.15 | - | -
isoheptadecanoyl-1-acylglycerol-3-phosphate O-acyltransferase | fa11coa + 1-isoheptadecanoyl-sn-glycerol 3-phosphate -> CoA + H+ + 1,2-diisoheptadecanoyl-sn-glycerol 3-phosphate | cytosol | 2.3.1.51 | - | -
isoheptadecanoyl-Diacylglycerol kinase | ATP + 1,2-Diisoheptadecanoyl-sn-glycerol <-> ADP + 1,2-diisoheptadecanoyl-sn-glycerol 3-phosphate | cytosol | 2.7.1.107 | 880592_._5_._peg_._645 | -
isoheptadecanoyl-phosphatidate cytidylyltransferase | CTP + 1,2-diisoheptadecanoyl-sn-glycerol 3-phosphate <-> PPi + H+ + CDP-1,2-diisoheptadecanoylglycerol | cytosol | 2.7.7.41 | 880592_._5_._peg_._715 | -
isoheptadecanoyl-CDPdiacylglycerol-serine O-phosphatidyltransferase | L-Serine + CDP-1,2-diisoheptadecanoylglycerol -> CMP + 2 H+ + Diisoheptadecanoylphosphatidylserine | cytosol | 2.7.8.8 | - | -
isoheptadecanoyl-phosphatidylserine decarboxylase | 2 H+ + Diisoheptadecanoylphosphatidylserine -> CO2 + Diisoheptadecanoylphosphatidylethanolamine | cytosol | 4.1.1.65 | - | -
Lysophospholipase L2 (2-acylglycerophosphotidate, n-C18:0) | 2 H+ + Glycerol-3-phosphate + ocdca -> H2O + 2-octadecanoyl-sn-glycerol 3-phosphate | cytosol | 3.1.1.5 | - | -
Phospholipase A1 (phosphatidate, n-C18:0) (periplasm) | H+ + ocdca + 2-octadecanoyl-sn-glycerol 3-phosphate -> H2O + 1,2-dioctadecanoyl-sn-glycerol 3-phosphate | cytosol | 3.1.1.32 | - | -
CDP-diacylglycerol synthetase (n-C18:0) | CTP + 1,2-dioctadecanoyl-sn-glycerol 3-phosphate <-> PPi + H+ + CDP-1,2-dioctadecanoylglycerol | cytosol | 2.7.7.41 | 880592_._5_._peg_._715 | -
diacylglycerol kinase (n-C18:0) | ATP + 1,2-Diacyl-sn-glycerol dioctadecanoyl <-> ADP + 1,2-dioctadecanoyl-sn-glycerol 3-phosphate | cytosol | 2.7.1.107 | 880592_._5_._peg_._645 | -
anteisoheptadecanoyl-glycerol-3-phosphate O-acyltransferase | Glycerol-3-phosphate + fa12coa -> CoA + 1-anteisoheptadecanoyl-sn-glycerol 3-phosphate | cytosol | 2.3.1.15 | - | -
anteisoheptadecanoyl-CDPdiacylglycerol-serine O-phosphatidyltransferase | L-Serine + CDP-1,2-dianteisoheptadecanoylglycerol -> CMP + 2 H+ + Dianteisoheptadecanoylphosphatidylserine | cytosol | 2.7.8.8 | - | -
anteisoheptadecanoyl-phosphatidylserine decarboxylase | 2 H+ + Dianteisoheptadecanoylphosphatidylserine -> CO2 + Dianteisoheptadecanoylphosphatidylethanolamine | cytosol | 4.1.1.65 | - | -
12-methyl-tetra-decanoyl-ACP:[acyl-carrier-protein] transferase | CoA + 2 H+ + 12-methyl-tetra-decanoyl-ACP <-> fa4coa + ACP | cytosol | 2.3.1.0 | 880592_._5_._peg_._2606 | -
12-methyl-tridecanoyl-ACP:[acyl-carrier-protein] transferase | CoA + 2 H+ + 12-methyl-tridecanoyl-ACP <-> fa1coa + ACP | cytosol | 2.3.1.0 | 880592_._5_._peg_._2606 | -
15-methyl-hexa-decanoyl-ACP:[acyl-carrier-protein] transferase | CoA + 2 H+ + 15-methyl-hexa-decanoyl-ACP <-> fa11coa + ACP | cytosol | 2.3.1.0 | 880592_._5_._peg_._2606 | -
3-methylbutanoyl-CoA:[acyl-carrier-protein] transferase | Isovaleryl-CoA + ACP <-> CoA + H+ + isovaleryl-ACP | cytosol | 2.3.1.0 | 880592_._5_._peg_._2606 | -
3-methylbutanoyl-ACP:malonyl-[acyl-carrier-protein] C-acyltransferase (decarboxylating) | Malonyl-acyl-carrierprotein- + isovaleryl-ACP -> CO2 + ACP + 5-methyl-3-oxo-hexanoyl-ACP | cytosol | 2.3.1.0 | 880592_._5_._peg_._2604 and 880592_._5_._peg_._2609 | -
5-methyl-3-oxo-hexanoyl-ACP:NADP+ oxidoreductase | NADPH + H+ + 5-methyl-3-oxo-hexanoyl-ACP -> NADP + 5-methyl-3-hydroxy-hexanoyl-ACP | cytosol | 1.1.1.0 | - | -
5-methyl-3-hydroxy-hexanoyl-ACP hydro-lyase | 5-methyl-3-hydroxy-hexanoyl-ACP -> H2O + 5-methyl-trans-hex-2-enoyl-ACP | cytosol | 4.2.1.0 | - | -
5-methyl-trans-hex-2-enoyl-ACP:NADP+ oxidoreductase (A-specific) | NADPH + H+ + 5-methyl-trans-hex-2-enoyl-ACP -> NADP + 5-methyl-hexanoyl-ACP | cytosol | 1.3.1.0 | - | -
5-methyl-hexanoyl-ACP:malonyl-[acyl-carrier-protein] C-acyltransferase (decarboxylating) | Malonyl-acyl-carrierprotein- + 5-methyl-hexanoyl-ACP -> CO2 + ACP + 7-methyl-3-oxo-octanoyl-ACP | cytosol | 2.3.1.0 | 880592_._5_._peg_._2604 and 880592_._5_._peg_._2609 | -
7-methyl-3-oxo-octanoyl-ACP:NADP+ oxidoreductase | NADPH + H+ + 7-methyl-3-oxo-octanoyl-ACP -> NADP + 7-methyl-3-hydroxy-octanoyl-ACP | cytosol | 1.1.1.0 | - | -
7-methyl-3-hydroxy-octanoyl-ACP hydro-lyase | 7-methyl-3-hydroxy-octanoyl-ACP -> H2O + 7-methyl-trans-oct-2-enoyl-ACP | cytosol | 4.2.1.0 | - | -
7-methyl-trans-oct-2-enoyl-ACP:NADP+ oxidoreductase (A-specific) | NADPH + H+ + 7-methyl-trans-oct-2-enoyl-ACP -> NADP + 7-methyl-octanoyl-ACP | cytosol | 1.3.1.0 | - | -
7-methyl-octanoyl-ACP:malonyl-[acyl-carrier-protein] C-acyltransferase (decarboxylating) | Malonyl-acyl-carrierprotein- + 7-methyl-octanoyl-ACP -> CO2 + ACP + 9-methyl-3-oxo-decanoyl-ACP | cytosol | 2.3.1.0 | 880592_._5_._peg_._2604 and 880592_._5_._peg_._2609 | -
9-methyl-3-oxo-decanoyl-ACP:NADP+ oxidoreductase | NADPH + H+ + 9-methyl-3-oxo-decanoyl-ACP -> NADP + 9-methyl-3-hydroxy-decanoyl-ACP | cytosol | 1.1.1.0 | - | -
9-methyl-3-hydroxy-decanoyl-ACP hydro-lyase | 9-methyl-3-hydroxy-decanoyl-ACP -> H2O + 9-methyl-trans-dec-2-enoyl-ACP | cytosol | 4.2.1.0 | - | -
9-methyl-trans-dec-2-enoyl-ACP:NADP+ oxidoreductase (A-specific) | NADPH + H+ + 9-methyl-trans-dec-2-enoyl-ACP -> NADP + 9-methyl-decanoyl-ACP | cytosol | 1.3.1.0 | - | -
9-methyl-decanoyl-ACP:malonyl-[acyl-carrier-protein] C-acyltransferase (decarboxylating) | Malonyl-acyl-carrierprotein- + 9-methyl-decanoyl-ACP -> CO2 + ACP + 11-methyl-3-oxo-dodecanoyl-ACP | cytosol | 2.3.1.0 | 880592_._5_._peg_._2604 and 880592_._5_._peg_._2609 | -
11-methyl-3-oxo-dodecanoyl-ACP:NADP+ oxidoreductase | NADPH + H+ + 11-methyl-3-oxo-dodecanoyl-ACP -> NADP + 11-methyl-3-hydroxy-dodecanoyl-ACP | cytosol | 1.1.1.0 | - | -
11-methyl-3-hydroxy-dodecanoyl-ACP hydro-lyase | 11-methyl-3-hydroxy-dodecanoyl-ACP -> H2O + 11-methyl-trans-dodec-2-enoyl-ACP | cytosol | 4.2.1.0 | - | -
11-methyl-trans-dodec-2-enoyl-ACP:NAD+ oxidoreductase (A-specific) | NADH + H+ + 11-methyl-trans-dodec-2-enoyl-ACP -> NAD + 11-methyl-dodecanoyl-ACP | cytosol | 1.3.1.0 | - | -
11-methyl-dodecanoyl-ACP:malonyl-[acyl-carrier-protein] C-acyltransferase (decarboxylating) | Malonyl-acyl-carrierprotein- + 11-methyl-dodecanoyl-ACP -> CO2 + ACP + 13-methyl-3-oxo-tetra-decanoyl-ACP | cytosol | 2.3.1.0 | 880592_._5_._peg_._2604 and 880592_._5_._peg_._2609 | -
13-methyl-3-oxo-tetra-decanoyl-ACP:NADP+ oxidoreductase | NADPH + H+ + 13-methyl-3-oxo-tetra-decanoyl-ACP -> NADP + 13-methyl-3-hydroxy-tetra-decanoyl-ACP | cytosol | 1.1.1.0 | - | -
13-methyl-3-hydroxy-tetra-decanoyl-ACP hydro-lyase | 13-methyl-3-hydroxy-tetra-decanoyl-ACP -> H2O + 13-methyl-trans-tetra-dec-2-enoyl-ACP | cytosol | 4.2.1.0 | - | -
13-methyl-trans-tetra-dec-2-enoyl-ACP:NAD+ oxidoreductase (A-specific) | NADH + H+ + 13-methyl-trans-tetra-dec-2-enoyl-ACP -> NAD + 13-methyl-tetra-decanoyl-ACP | cytosol | 1.3.1.0 | - | -
13-methyl-tetra-decanoyl-ACP:malonyl-[acyl-carrier-protein] C-acyltransferase (decarboxylating) | Malonyl-acyl-carrierprotein- + 13-methyl-tetra-decanoyl-ACP -> CO2 + ACP + 15-methyl-3-oxo-hexa-decanoyl-ACP | cytosol | 2.3.1.0 | 880592_._5_._peg_._2604 and 880592_._5_._peg_._2609 | -
15-methyl-3-oxo-hexa-decanoyl-ACP:NADP+ oxidoreductase | NADPH + H+ + 15-methyl-3-oxo-hexa-decanoyl-ACP -> NADP + 15-methyl-3-hydroxy-hexa-decanoyl-ACP | cytosol | 1.1.1.0 | - | -
15-methyl-3-hydroxy-hexa-decanoyl-ACP hydro-lyase | 15-methyl-3-hydroxy-hexa-decanoyl-ACP -> H2O + 15-methyl-trans-hexa-dec-2-enoyl-ACP | cytosol | 4.2.1.0 | - | -
15-methyl-trans-hexa-dec-2-enoyl-ACP:NADP+ oxidoreductase (A-specific) | NADPH + H+ + 15-methyl-trans-hexa-dec-2-enoyl-ACP -> NADP + 15-methyl-hexa-decanoyl-ACP | cytosol | 1.3.1.0 | - | -
4-methyl-3-oxo-hexanoyl-ACP:NADP+ oxidoreductase | NADPH + H+ + 4-methyl-3-oxo-hexanoyl-ACP -> NADP + 4-methyl-3-hydroxy-hexanoyl-ACP | cytosol | 1.1.1.0 | - | -
4-methyl-3-hydroxy-hexanoyl-ACP hydro-lyase | 4-methyl-3-hydroxy-hexanoyl-ACP -> H2O + 4-methyl-trans-hex-2-enoyl-ACP | cytosol | 4.2.1.0 | - | -
4-methyl-trans-hex-2-enoyl-ACP:NADP+ oxidoreductase (A-specific) | NADPH + H+ + 4-methyl-trans-hex-2-enoyl-ACP -> NADP + 4-methyl-hexanoyl-ACP | cytosol | 1.3.1.0 | - | -
4-methyl-hexanoyl-ACP:malonyl-[acyl-carrier-protein] C-acyltransferase (decarboxylating) | Malonyl-acyl-carrierprotein- + 4-methyl-hexanoyl-ACP -> CO2 + ACP + 6-methyl-3-oxo-octanoyl-ACP | cytosol | 2.3.1.0 | 880592_._5_._peg_._2604 and 880592_._5_._peg_._2609 | -
6-methyl-3-oxo-octanoyl-ACP:NADP+ oxidoreductase | NADPH + H+ + 6-methyl-3-oxo-octanoyl-ACP -> NADP + 6-methyl-3-hydroxy-octanoyl-ACP | cytosol | 1.1.1.0 | - | -
6-methyl-3-hydroxy-octanoyl-ACP hydro-lyase | 6-methyl-3-hydroxy-octanoyl-ACP -> H2O + 6-methyl-trans-oct-2-enoyl-ACP | cytosol | 4.2.1.0 | - | -
6-methyl-trans-oct-2-enoyl-ACP:NADP+ oxidoreductase (A-specific) | NADPH + H+ + 6-methyl-trans-oct-2-enoyl-ACP -> NADP + 6-methyl-octanoyl-ACP | cytosol | 1.3.1.0 | - | -
6-methyl-octanoyl-ACP:malonyl-[acyl-carrier-protein] C-acyltransferase (decarboxylating) | Malonyl-acyl-carrierprotein- + 6-methyl-octanoyl-ACP -> CO2 + ACP + 8-methyl-3-oxo-decanoyl-ACP | cytosol | 2.3.1.0 | 880592_._5_._peg_._2604 and 880592_._5_._peg_._2609 | -
8-methyl-3-oxo-decanoyl-ACP:NADP+ oxidoreductase | NADPH + H+ + 8-methyl-3-oxo-decanoyl-ACP -> NADP + 8-methyl-3-hydroxy-decanoyl-ACP | cytosol | 1.1.1.0 | - | -
8-methyl-3-hydroxy-decanoyl-ACP hydro-lyase | 8-methyl-3-hydroxy-decanoyl-ACP -> H2O + 8-methyl-trans-dec-2-enoyl-ACP | cytosol | 4.2.1.0 | - | -
8-methyl-trans-dec-2-enoyl-ACP:NADP+ oxidoreductase (A-specific) | NADPH + H+ + 8-methyl-trans-dec-2-enoyl-ACP -> NADP + 8-methyl-decanoyl-ACP | cytosol | 1.3.1.0 | - | -
8-methyl-decanoyl-ACP:malonyl-[acyl-carrier-protein] C-acyltransferase (decarboxylating) | Malonyl-acyl-carrierprotein- + 8-methyl-decanoyl-ACP -> CO2 + ACP + 10-methyl-3-oxo-dodecanoyl-ACP | cytosol | 2.3.1.0 | 880592_._5_._peg_._2604 and 880592_._5_._peg_._2609 | -
10-methyl-3-oxo-dodecanoyl-ACP:NADP+ oxidoreductase | NADPH + H+ + 10-methyl-3-oxo-dodecanoyl-ACP -> NADP + 10-methyl-3-hydroxy-dodecanoyl-ACP | cytosol | 1.1.1.0 | - | -
10-methyl-3-hydroxy-dodecanoyl-ACP hydro-lyase | 10-methyl-3-hydroxy-dodecanoyl-ACP -> H2O + 10-methyl-trans-dodec-2-enoyl-ACP | cytosol | 4.2.1.0 | - | -
10-methyl-trans-dodec-2-enoyl-ACP:NADP+ oxidoreductase (A-specific) | NADPH + H+ + 10-methyl-trans-dodec-2-enoyl-ACP -> NADP + 10-methyl-dodecanoyl-ACP | cytosol | 1.3.1.0 | - | -
10-methyl-dodecanoyl-ACP:malonyl-[acyl-carrier-protein] C-acyltransferase (decarboxylating) | Malonyl-acyl-carrierprotein- + 10-methyl-dodecanoyl-ACP -> CO2 + ACP + 12-methyl-3-oxo-tetra-decanoyl-ACP | cytosol | 2.3.1.0 | 880592_._5_._peg_._2604 and 880592_._5_._peg_._2609 | -
12-methyl-3-oxo-tetra-decanoyl-ACP:NADP+ oxidoreductase | NADPH + H+ + 12-methyl-3-oxo-tetra-decanoyl-ACP -> NADP + 12-methyl-3-hydroxy-tetra-decanoyl-ACP | cytosol | 1.1.1.0 | - | -
12-methyl-3-hydroxy-tetra-decanoyl-ACP hydro-lyase | 12-methyl-3-hydroxy-tetra-decanoyl-ACP -> H2O + 12-methyl-trans-tetra-dec-2-enoyl-ACP | cytosol | 4.2.1.0 | - | -
12-methyl-trans-tetra-dec-2-enoyl-ACP:NADP+ oxidoreductase (A-specific) | NADPH + H+ + 12-methyl-trans-tetra-dec-2-enoyl-ACP -> NADP + 12-methyl-tetra-decanoyl-ACP | cytosol | 1.3.1.0 | - | -
12-methyl-tetra-decanoyl-ACP:malonyl-[acyl-carrier-protein] C-acyltransferase (decarboxylating) | Malonyl-acyl-carrierprotein- + 12-methyl-tetra-decanoyl-ACP -> CO2 + ACP + 14-methyl-3-oxo-hexa-decanoyl-ACP | cytosol | 2.3.1.0 | 880592_._5_._peg_._2604 and 880592_._5_._peg_._2609 | -
14-methyl-3-oxo-hexa-decanoyl-ACP:NADP+ oxidoreductase | NADPH + H+ + 14-methyl-3-oxo-hexa-decanoyl-ACP -> NADP + 14-methyl-3-hydroxy-hexa-decanoyl-ACP | cytosol | 1.1.1.0 | - | -
14-methyl-3-hydroxy-hexa-decanoyl-ACP hydro-lyase | 14-methyl-3-hydroxy-hexa-decanoyl-ACP -> H2O + 14-methyl-trans-hexa-dec-2-enoyl-ACP | cytosol | 4.2.1.0 | - | -
14-methyl-trans-hexa-dec-2-enoyl-ACP:NADP+ oxidoreductase (A-specific) | NADPH + H+ + 14-methyl-trans-hexa-dec-2-enoyl-ACP -> NADP + 14-methyl-hexa-decanoyl-ACP | cytosol | 1.3.1.0 | - | -
DNA replication | -> DNA replication | cytosol | - | (880592_._5_._peg_._1393 or 880592_._5_._peg_._1395 or 880592_._5_._peg_._2823) and (880592_._5_._peg_._2871 or 880592_._5_._peg_._842) and 880592_._5_._peg_._1385 and 880592_._5_._peg_._1386 and 880592_._5_._peg_._1390 and 880592_._5_._peg_._1391 and 880592_._5_._peg_._184 and 880592_._5_._peg_._2762 and 880592_._5_._peg_._2768 and 880592_._5_._peg_._454 and 880592_._5_._peg_._490 and 880592_._5_._peg_._497 and 880592_._5_._peg_._498 and 880592_._5_._peg_._509 and 880592_._5_._peg_._530 and 880592_._5_._peg_._538 and 880592_._5_._peg_._539 and 880592_._5_._peg_._741 and 880592_._5_._peg_._763 | -
ATP:guanidinoethyyl-methyl-phosphate phosphotransferase | ATP + Guanidinoethyl methyl phosphate <-> ADP + H+ + N'-Phosphoguanidinoethyl methyl phosphate | cytosol | 2.7.3.7 | 880592_._5_._peg_._1069 | -
ATP:D-ribose-5-phosphate 1-phosphotransferase | ATP + H+ + ribose-5-phosphate <-> ADP + Ribose 1,5-bisphosphate | cytosol | 2.7.1.18 | 880592_._5_._peg_._278 | -
isopentadecanoyl-lipoteichoic acid synthesis (n=24), linked, glucose substituted | 24 UDP-glucose + Isopentadecanoyllipoteichoic acid (n=24), linked, unsubstituted <-> 24 UDP + Isopentadecanoyllipoteichoic acid (n=24), linked, glucose substituted | cytosol | 2.4.1.52 | 880592_._5_._peg_._1711 or 880592_._5_._peg_._1712 or 880592_._5_._peg_._2139 or 880592_._5_._peg_._2140 or 880592_._5_._peg_._675 or 880592_._5_._peg_._676 | -
rxn03463 | CMP-N-acetylneuraminate + GT1a <-> CMP + H+ + GQ1 | cytosol | 2.4.99.8 | 880592_._5_._peg_._772 | -
Acylneuraminyl hydrolase | Neu5Ac + GT1b <-> H2O + GQ1 | cytosol | 3.2.1.18 | 880592_._5_._peg_._2012 | -
Lactose galactohydrolase | H2O + LACT <-> D-Glucose + Galactose | cytosol | 3.2.1.108, 3.2.1.23 | (880592_._5_._peg_._1699 or 880592_._5_._peg_._1700) or (880592_._5_._peg_._1699 or 880592_._5_._peg_._1700) | -
Maltodextrin glucosidase (maltopentaose) | H2O + Maltopentaose <-> D-Glucose + Maltotetraose | cytosol | - | 880592_._5_._peg_._1151 or 880592_._5_._peg_._1790 | -
D-Glucose-1-phosphate:D-glucose-1-phosphate 6-phosphotransferase | 2 H+ + 2 Glucose-1-phosphate <-> D-Glucose + D-glucose-1,6-biphosphate | cytosol | 2.7.1.41 | 880592_._5_._peg_._1167 or 880592_._5_._peg_._1431 or 880592_._5_._peg_._1438 | -
Maltodextrin glucosidase (maltohexaose) | H2O + Maltohexaose <-> D-Glucose + Maltopentaose | cytosol | - | 880592_._5_._peg_._1151 or 880592_._5_._peg_._1790 | -
Maltodextrin glucosidase (maltotetraose) | H2O + Maltotetraose <-> D-Glucose + Amylotriose | cytosol | - | 880592_._5_._peg_._1151 or 880592_._5_._peg_._1790 | -
D-glucose aldose-ketose-isomerase | D-Glucose <-> D-Fructose | cytosol | 5.3.1.5 | 880592_._5_._peg_._249 | -
Maltodextrin glucosidase (maltoheptaose) | H2O + Maltoheptaose <-> D-Glucose + Maltohexaose | cytosol | - | 880592_._5_._peg_._1151 or 880592_._5_._peg_._1790 | -
beta-glucosidase (methyl-alpha-D-glucoside) | H2O + alpha-Methyl-D-glucoside <-> D-Glucose + Methanol | cytosol | 3.2.1.21 | 880592_._5_._peg_._2012 | -
beta-glucosidase | H2O + beta-Methylglucoside <-> D-Glucose + Methanol | cytosol | 3.2.1.21 | 880592_._5_._peg_._2012 | -
Gal-beta1->3GalNAc-beta1->4Gal-beta1->4Glc-beta1->1'Cer galactohydrolase | H2O + GA1 <-> Galactose + GA2 | cytosol | 3.2.1.23 | 880592_._5_._peg_._1699 or 880592_._5_._peg_._1700 | -
rxn06752 | H2O + GM2 <-> Neu5Ac + GA2 | cytosol | 3.2.1.18 | 880592_._5_._peg_._2012 | -
rxn06394 | Neu5Ac + LacCer <-> H2O + GM3 | cytosol | 3.2.1.18 | 880592_._5_._peg_._2012 | -
rxn03467 | H2O + GT1b <-> Neu5Ac + GD1b | cytosol | 3.2.1.18 | 880592_._5_._peg_._2012 | -
rxn06760 | Neu5Ac + GM1 <-> H2O + GD1a | cytosol | 3.2.1.18 | 880592_._5_._peg_._2012 | -